Metabolic pathways - Clostridium botulinum E3 (part 4 of 6)
KEGG pathway cbt01100
Organism: Clostridium botulinum E3 (Prokaryotes > Bacteria > Clostridia > Clostridium)
Derived from the reference map by orthology, which does not show that the pathway is active here.

## Further reactions
Pyruvate <=> Phosphoenolpyruvate. ATP + Pyruvate + Orthophosphate <=> AMP + Phosphoenolpyruvate + Diphosphate (R00206, EC 2.7.9.1). Catalysed by pyruvate, orthophosphate dikinase: ppdK (CLH_0877).
Pyruvate <=> Oxaloacetate. ATP + Pyruvate + HCO3- <=> ADP + Orthophosphate + Oxaloacetate (R00344, EC 6.4.1.1). Catalysed by pyruvate carboxylase: pyc (CLH_1897).
2-Oxoglutarate <=> Isocitrate. Isocitrate + NADP+ <=> 2-Oxoglutarate + CO2 + NADPH + H+ (R00267, EC 1.1.1.42). Catalysed by isocitrate dehydrogenase: CLH_2401.
2-Oxoglutarate + Acetyl-CoA <=> (R)-2-Hydroxybutane-1,2,4-tricarboxylate. Acetyl-CoA + H2O + 2-Oxoglutarate <=> (R)-2-Hydroxybutane-1,2,4-tricarboxylate + CoA (R00271, EC 2.3.3.14). Catalysed by homocitrate synthase NifV: nifV (CLH_0112).
Isocitrate <=> Oxalosuccinate. Isocitrate + NADP+ <=> Oxalosuccinate + NADPH + H+ (R01899, EC 1.1.1.42). Catalysed by isocitrate dehydrogenase: CLH_2401.
Oxalosuccinate <=> 2-Oxoglutarate. Oxalosuccinate <=> 2-Oxoglutarate + CO2 (R00268, EC 1.1.1.42). Catalysed by isocitrate dehydrogenase: CLH_2401.
2-Oxoglutarate <=> L-Glutamate. L-Glutamate + NADP+ + H2O <=> 2-Oxoglutarate + Ammonia + NADPH + H+ (R00248, EC 1.4.1.13, 1.4.1.4). Catalysed by glutamate dehydrogenase (NADP+): gluD (CLH_0745); glutamate synthase (NADPH) large chain: gltA (CLH_0984); glutamate synthase (NADPH) small chain: gltA (CLH_0627), gltD (CLH_0985), gltA (CLH_2800), gltA (CLH_2956).
Dihydropteroate <=> Dihydrofolate. ATP + Dihydropteroate + L-Glutamate <=> ADP + Orthophosphate + Dihydrofolate (R02237, EC 6.3.2.12, 6.3.2.17). Catalysed by dihydrofolate synthase / folylpolyglutamate synthase: CLH_2272.
Dihydrofolate <=> Tetrahydrofolate. Tetrahydrofolate + NAD+ <=> Dihydrofolate + NADH + H+ (R00936, EC 1.5.1.3). Catalysed by dihydrofolate reductase: folA (CLH_3228).
Dihydrofolate <=> Tetrahydrofolate. Tetrahydrofolate + NADP+ <=> Dihydrofolate + NADPH + H+ (R00939, EC 1.5.1.3). Catalysed by dihydrofolate reductase: folA.
5'-Methylthioadenosine <=> 5-Methylthio-D-ribose. 5'-Methylthioadenosine + H2O <=> Adenine + 5-Methylthio-D-ribose (R01401, EC 3.2.2.9). Catalysed by adenosylhomocysteine nucleosidase: mtnN.
5'-Methylthioadenosine <=> S-Methyl-5-thio-D-ribose 1-phosphate. 5'-Methylthioadenosine + Orthophosphate <=> Adenine + S-Methyl-5-thio-D-ribose 1-phosphate (R01402, EC 2.4.2.28). Catalysed by purine-nucleoside/S-methyl-5'-thioadenosine phosphorylase / adenosine deaminase: CLH_1145.
15-cis-Phytoene <=> all-trans-Phytofluene. 15-cis-Phytoene + Acceptor <=> all-trans-Phytofluene + Reduced acceptor (R09692, EC 1.3.99.28, 1.3.99.29, 1.3.99.31). Catalysed by phytoene desaturase: CLH_1671.
all-trans-Phytofluene <=> all-trans-zeta-Carotene. all-trans-Phytofluene + Acceptor <=> all-trans-zeta-Carotene + Reduced acceptor (R04787, EC 1.3.99.28, 1.3.99.29, 1.3.99.31). Catalysed by phytoene desaturase: CLH_1671.
all-trans-zeta-Carotene <=> all-trans-Neurosporene. all-trans-zeta-Carotene + Reduced acceptor + Oxygen <=> all-trans-Neurosporene + 2 H2O + Acceptor (R04798, EC 1.3.99.26, 1.3.99.28, 1.3.99.31). Catalysed by phytoene desaturase: CLH_1671.
all-trans-Neurosporene <=> Lycopene. all-trans-Neurosporene + Reduced acceptor + Oxygen <=> Lycopene + Acceptor + 2 H2O (R04800, EC 1.3.99.26, 1.3.99.31). Catalysed by phytoene desaturase: CLH_1671.
CTP + D-Ribitol 5-phosphate <=> CDP-ribitol. CTP + D-Ribitol 5-phosphate <=> Diphosphate + CDP-ribitol (R02921, EC 2.7.7.40). Catalysed by D-ribitol-5-phosphate cytidylyltransferase: CLH_2996.
D-Glycerate <=> 2-Phospho-D-glycerate. D-Glycerate + ATP <=> 2-Phospho-D-glycerate + ADP (R08572, EC 2.7.1.165). Catalysed by glycerate 2-kinase: glxK (CLH_2079).
L-Glutamate <=> L-Glutamyl-tRNA(Glu). tRNA(Glu) + L-Glutamate + ATP <=> L-Glutamyl-tRNA(Glu) + Diphosphate + AMP (R05578, EC 6.1.1.17, 6.1.1.24). Catalysed by glutamyl-tRNA synthetase: gltX (CLH_2322).
2-Phosphoglycolate <=> Glycolate. 2-Phosphoglycolate + H2O <=> Glycolate + Orthophosphate (R01334, EC 3.1.3.18). Catalysed by phosphoglycolate phosphatase: CLH_0997, CLH_2782.
Glycine <=> Ammonia. Glycine + Tetrahydrofolate + NAD+ <=> 5,10-Methylenetetrahydrofolate + Ammonia + CO2 + NADH + H+ (R01221, EC 1.4.1.27). Catalysed by dihydrolipoyl dehydrogenase: lpdA.
Uridine <=> alpha-D-Ribose 1-phosphate. Uridine + Orthophosphate <=> Uracil + alpha-D-Ribose 1-phosphate (R01876, EC 2.4.2.2, 2.4.2.3). Catalysed by pyrimidine-nucleoside phosphorylase: pdp (CLH_0703); uridine phosphorylase: udp (CLH_1493), CLH_3244.
Adenylyl-[sulfur-carrier protein] <=> Thiocarboxy-[sulfur-carrier protein]. [Enzyme]-S-sulfanylcysteine + Adenylyl-[sulfur-carrier protein] + Reduced acceptor <=> AMP + Thiocarboxy-[sulfur-carrier protein] + [Enzyme]-cysteine + Acceptor (R07461, EC 2.8.1.4). Catalysed by tRNA uracil 4-sulfurtransferase: thiI (CLH_2634).
L-Tyrosine <=> Iminoglycine. L-Tyrosine + S-Adenosyl-L-methionine + Reduced acceptor <=> Iminoglycine + 4-Cresol + 5'-Deoxyadenosine + L-Methionine + Acceptor (R10246, EC 4.1.99.19). Catalysed by 2-iminoacetate synthase: CLH_1823.
4-Amino-5-hydroxymethyl-2-methylpyrimidine diphosphate + 2-(2-Carboxy-4-methylthiazol-5-yl)ethyl phosphate <=> Thiamin monophosphate. 4-Amino-5-hydroxymethyl-2-methylpyrimidine diphosphate + 2-(2-Carboxy-4-methylthiazol-5-yl)ethyl phosphate <=> Thiamin monophosphate + Diphosphate + CO2 (R10712, EC 2.5.1.3). Catalysed by thiamine-phosphate pyrophosphorylase: thiE.
Xylitol <=> D-Xylulose. Xylitol + NAD+ <=> D-Xylulose + NADH + H+ (R01896, EC 1.1.1.14). Catalysed by L-iditol 2-dehydrogenase: CLH_2693.
(3S)-3-Hydroxyadipyl-CoA <=> 3-Oxoadipyl-CoA. (3S)-3-Hydroxyadipyl-CoA + NAD+ <=> 3-Oxoadipyl-CoA + NADH + H+ (R06941, EC 1.1.1.157). Catalysed by 3-hydroxybutyryl-CoA dehydrogenase: hbd (CLH_0365).
L-Leucine <=> 4-Methyl-2-oxopentanoate. L-Leucine + 2-Oxoglutarate <=> 4-Methyl-2-oxopentanoate + L-Glutamate (R01090, EC 2.6.1.42). Catalysed by branched-chain amino acid aminotransferase: CLH_0760, ilvE.
Oxaloacetate <=> L-Aspartate. L-Aspartate + 2-Oxoglutarate <=> Oxaloacetate + L-Glutamate (R00355, EC 2.6.1.1). Catalysed by aspartate aminotransferase: aspB; aspartate aminotransferase: CLH_3045.
5-Formyl-5,6,7,8-tetrahydromethanopterin <=> 5,10-Methenyltetrahydromethanopterin. 5,10-Methenyltetrahydromethanopterin + H2O <=> 5-Formyl-5,6,7,8-tetrahydromethanopterin + H+ (R03464, EC 3.5.4.27). Catalysed by methenyltetrahydromethanopterin cyclohydrolase: mch (CLH_1638).
Anthraniloyl-CoA <=> 2-Methylquinolin-4-ol. Anthraniloyl-CoA + 2 Malonyl-CoA <=> 2-Methylquinolin-4-ol + 3 CO2 + 3 CoA (R12049, EC 2.3.1.-). Catalysed by acyl carrier protein: CLH_1081, acpP (CLH_1190).
Indoleglycerol phosphate <=> Indole. Indoleglycerol phosphate <=> Indole + D-Glyceraldehyde 3-phosphate (R02340, EC 4.2.1.20). Catalysed by tryptophan synthase alpha chain: trpA (CLH_3241); tryptophan synthase beta chain: trpB (CLH_1805).
5,10-Methylenetetrahydrofolate <=> 5-Methyltetrahydrofolate. 5-Methyltetrahydrofolate + NAD+ <=> 5,10-Methylenetetrahydrofolate + NADH + H+ (R07168, EC 1.5.1.54). Catalysed by methylenetetrahydrofolate reductase (NADH): metF (CLH_2584).
Thiamin monophosphate <=> Thiamine. Thiamin monophosphate + H2O <=> Thiamine + Orthophosphate (R02135, EC 3.1.3.100). Catalysed by ribosome biogenesis GTPase / thiamine phosphate phosphatase: rsgA (CLH_1173).
Thiamine <=> Thiamin diphosphate. ATP + Thiamine <=> AMP + Thiamin diphosphate (R00619, EC 2.7.6.2). Catalysed by thiamine pyrophosphokinase: CLH_1175.
2-trans,6-trans-Farnesal <=> Farnesoic acid. 2-trans,6-trans-Farnesal + NAD+ + H2O <=> Farnesoic acid + NADH + H+ (R08146, EC 1.2.1.3). Catalysed by aldehyde dehydrogenase (NAD+): CLH_1516.
7,8-Diaminononanoate <=> Dethiobiotin. ATP + 7,8-Diaminononanoate + CO2 <=> ADP + Orthophosphate + Dethiobiotin (R03182, EC 6.3.3.3). Catalysed by dethiobiotin synthetase: bioD (CLH_0686).
Dethiobiotin <=> Biotin. Dethiobiotin + Sulfur donor + 2 S-Adenosyl-L-methionine + 2 e- + 2 H+ <=> Biotin + 2 L-Methionine + 2 5'-Deoxyadenosine (R01078, EC 2.8.1.6). Catalysed by biotin synthase: CLH_0344, bioB (CLH_0685).
L-Threonine <=> 2-Oxobutanoate. L-Threonine <=> 2-Oxobutanoate + Ammonia (R00996, EC 4.3.1.19). Catalysed by threonine dehydratase: ilvA (CLH_1007).
(Gal)1 (GlcNAc)2 (S)1 <=> (Gal)1 (GlcNAc)1 (S)1. G13074 + H2O <=> G01391 + N-Acetyl-D-glucosamine (R07809, EC 3.2.1.52). Catalysed by hexosaminidase: CLH_1368.
(Gal)1 (GlcNAc)2 (S)2 <=> (Gal)1 (GlcNAc)1 (S)1. G13073 + H2O <=> G01391 + N-Acetyl-D-glucosamine 6-sulfate (R07810, EC 3.2.1.52). Catalysed by hexosaminidase: CLH_1368.
Ammonia <=> L-Glutamine. ATP + L-Glutamate + Ammonia <=> ADP + Orthophosphate + L-Glutamine (R00253, EC 6.3.1.2). Catalysed by glutamine synthetase: CLH_0057, glnA (CLH_0982).
2,4-Bis(acetamido)-2,4,6-trideoxy-beta-L-altropyranose <=> Pseudaminic acid. 2,4-Bis(acetamido)-2,4,6-trideoxy-beta-L-altropyranose + Phosphoenolpyruvate + H2O <=> Pseudaminic acid + Orthophosphate (R09841, EC 2.5.1.97). Catalysed by pseudaminic acid synthase: CLH_0798.
N-(5-Phospho-D-ribosyl)anthranilate <=> 1-(2-Carboxyphenylamino)-1-deoxy-D-ribulose 5-phosphate (R03509, EC 5.3.1.24). Catalysed by phosphoribosylanthranilate isomerase: trpF (CLH_2753).
Indoleglycerol phosphate <=> L-Tryptophan. L-Serine + Indoleglycerol phosphate <=> L-Tryptophan + D-Glyceraldehyde 3-phosphate + H2O (R02722, EC 4.2.1.20). Catalysed by tryptophan synthase alpha chain: trpA; tryptophan synthase beta chain: trpB.
(2R)-O-Phospho-3-sulfolactate <=> (2R)-3-Sulfolactate. (2R)-O-Phospho-3-sulfolactate + H2O <=> (2R)-3-Sulfolactate + Orthophosphate (R05789, EC 3.1.3.71). Catalysed by 2-phosphosulfolactate phosphatase: CLH_0068.
Propanoyl-CoA <=> Propenoyl-CoA. Electron-transferring flavoprotein + Propanoyl-CoA <=> Reduced electron-transferring flavoprotein + Propenoyl-CoA (R04432, EC 1.3.8.1). Catalysed by butyryl-CoA dehydrogenase: bcd, CLH_1311, CLH_1814.
GTP <=> (8S)-3',8-Cyclo-7,8-dihydroguanosine 5'-triphosphate. GTP + S-Adenosyl-L-methionine + Reduced acceptor <=> (8S)-3',8-Cyclo-7,8-dihydroguanosine 5'-triphosphate + 5'-Deoxyadenosine + L-Methionine + Acceptor (R09394, EC 4.1.99.22). Catalysed by GTP 3',8-cyclase: moaA (CLH_1101).
(8S)-3',8-Cyclo-7,8-dihydroguanosine 5'-triphosphate <=> Precursor Z. (8S)-3',8-Cyclo-7,8-dihydroguanosine 5'-triphosphate + H2O <=> Precursor Z + Diphosphate (R11372, EC 4.6.1.17). Catalysed by cyclic pyranopterin monophosphate synthase: moaC (CLH_1100).
L-Serine <=> Pyruvate. L-Serine <=> Pyruvate + Ammonia (R00220, EC 4.3.1.17, 4.3.1.19). Catalysed by L-serine dehydratase: sdaAA (CLH_2859), sdaAB (CLH_2860); threonine dehydratase: ilvA.
3-Aminopropanal <=> beta-Alanine. 3-Aminopropanal + NAD+ + H2O <=> beta-Alanine + NADH + H+ (R00904, EC 1.2.1.3). Catalysed by aldehyde dehydrogenase (NAD+): CLH_1516.
8-Amino-7-(carboxyamino)nonanoate <=> Dethiobiotin. 8-Amino-7-(carboxyamino)nonanoate + ATP <=> Dethiobiotin + ADP + Orthophosphate (R12934, EC 6.3.3.3). Catalysed by dethiobiotin synthetase: bioD.
S-Adenosyl-L-methionine <=> S-Adenosyl-L-homocysteine. S-Adenosyl-L-methionine + DNA cytosine <=> S-Adenosyl-L-homocysteine + 5-Methylcytosine in DNA (R04858, EC 2.1.1.37). Catalysed by DNA (cytosine-5)-methyltransferase 1: dcm (CLH_2487).
N4-Acetylaminobutanal <=> 4-Acetamidobutanoate. N4-Acetylaminobutanal + NAD+ + H2O <=> 4-Acetamidobutanoate + NADH + H+ (R05050, EC 1.2.1.3). Catalysed by aldehyde dehydrogenase (NAD+): CLH_1516.
Sulfite <=> Hydrogen sulfide. Hydrogen sulfide + 3 NADP+ + 3 H2O <=> Sulfite + 3 NADPH + 3 H+ (R00858, EC 1.8.1.2). Catalysed by anaerobic sulfite reductase subunit C: asrC (CLH_0662), asrC (CLH_2790); anaerobic sulfite reductase subunit A: asrA (CLH_0660), asrA (CLH_2792); anaerobic sulfite reductase subunit B: asrB (CLH_0661), asrB (CLH_2791).
Dihydrolipoylprotein <=> Lipoylprotein. Dihydrolipoylprotein + NAD+ <=> Lipoylprotein + NADH + H+ (R03815, EC 1.8.1.4). Catalysed by dihydrolipoyl dehydrogenase: lpdA.
UDP-alpha-D-galactose <=> UDP-glucose. UDP-glucose <=> UDP-alpha-D-galactose (R00291, EC 5.1.3.2). Catalysed by UDP-glucose 4-epimerase: galE (CLH_1889).
1-Acyl-sn-glycerol 3-phosphate <=> Phosphatidate. Phosphatidate + CoA <=> 1-Acyl-sn-glycerol 3-phosphate + Acyl-CoA (R02241, EC 2.3.1.51). Catalysed by 1-acyl-sn-glycerol-3-phosphate acyltransferase: plsD (CLH_2825), CLH_3257.
2,5-Dioxopentanoate <=> 2-Oxoglutarate. 2,5-Dioxopentanoate + NADP+ + H2O <=> 2-Oxoglutarate + NADPH + H+ (R00264, EC 1.2.1.3). Catalysed by aldehyde dehydrogenase (NAD+): CLH_1516.
(S)-1-Pyrroline-5-carboxylate <=> L-Proline. L-Proline + NAD+ <=> (S)-1-Pyrroline-5-carboxylate + NADH + H+ (R01248, EC 1.5.1.2). Catalysed by pyrroline-5-carboxylate reductase: proC.
3-Phospho-D-glycerate <=> 3-Phosphonooxypyruvate. 3-Phospho-D-glycerate + NAD+ <=> 3-Phosphonooxypyruvate + NADH + H+ (R01513, EC 1.1.1.95). Catalysed by D-3-phosphoglycerate dehydrogenase / 2-oxoglutarate reductase: CLH_3217.
alpha-D-Glucose 6-phosphate <=> D-Glucose 1-phosphate. D-Glucose 1-phosphate <=> alpha-D-Glucose 6-phosphate (R00959, EC 5.4.2.2). Catalysed by phosphoglucomutase: CLH_2229.
L-Arogenate <=> L-Phenylalanine. L-Arogenate <=> L-Phenylalanine + H2O + CO2 (R00691, EC 4.2.1.51). Catalysed by chorismate mutase / prephenate dehydratase: CLH_2890.
Nitrite <=> Ammonia. Ammonia + 2 H2O + 6 Oxidized ferredoxin <=> Nitrite + 6 Reduced ferredoxin + 6 H+ (R00790, EC 1.7.7.1). Catalysed by ferredoxin-nitrite reductase: CLH_0860.
UDP-N-acetyl-alpha-D-glucosamine <=> UDP-N-acetyl-D-mannosamine (R00420, EC 5.1.3.14). Catalysed by UDP-N-acetylglucosamine 2-epimerase (non-hydrolysing): mnaA (CLH_0481).
Ubiquinone + NADH + H+ => Ubiquinol + NAD+. Ubiquinone + NADH + H+ + 4 H+ <=> Ubiquinol + NAD+ + 4 H+ (R11945, EC 7.1.1.2). Catalysed by NADH-quinone oxidoreductase subunit E: CLH_2052; NADH-quinone oxidoreductase subunit F: CLH_2051; NADH-quinone oxidoreductase subunit G: CLH_2050.
D-Ribose 5-phosphate <=> 5-Phospho-alpha-D-ribose 1-diphosphate. ATP + D-Ribose 5-phosphate <=> AMP + 5-Phospho-alpha-D-ribose 1-diphosphate (R01049, EC 2.7.6.1). Catalysed by ribose-phosphate pyrophosphokinase: prs (CLH_0141), CLH_2023.
ADP + Orthophosphate <=> ATP + H2O. ATP + H2O <=> ADP + Orthophosphate (R00086, EC 3.6.1.15). Catalysed by nucleoside-triphosphatase: CLH_0592.
2-Oxoadipate <=> Glutaryl-CoA. 2-Oxoadipate + CoA + NAD+ <=> Glutaryl-CoA + CO2 + NADH + H+ (R01933, EC 1.2.1.-). Catalysed by dihydrolipoyl dehydrogenase: lpdA.
Malonyl-[acyl-carrier protein] + Hexadecanoyl-[acp] <=> 3-Oxostearoyl-[acp]. Hexadecanoyl-[acp] + Malonyl-[acyl-carrier protein] <=> 3-Oxostearoyl-[acp] + Acyl-carrier protein + CO2 (R07762, EC 2.3.1.179). Catalysed by 3-oxoacyl-[acyl-carrier-protein] synthase II: fabF.
3-Oxostearoyl-[acp] <=> (3R)-3-Hydroxyoctadecanoyl-[acyl-carrier protein]. 3-Oxostearoyl-[acp] + NADPH + H+ <=> (3R)-3-Hydroxyoctadecanoyl-[acyl-carrier protein] + NADP+ (R07763, EC 1.1.1.100). Catalysed by 3-oxoacyl-[acyl-carrier protein] reductase: CLH_1021, fabG, CLH_1093.
(3R)-3-Hydroxyoctadecanoyl-[acyl-carrier protein] <=> (2E)-Octadecenoyl-[acp]. (3R)-3-Hydroxyoctadecanoyl-[acyl-carrier protein] <=> (2E)-Octadecenoyl-[acp] + H2O (R07764, EC 2.3.1.-, 4.2.1.-). Catalysed by 3-hydroxyacyl-[acyl-carrier-protein] dehydratase: fabZ.
(2E)-Octadecenoyl-[acp] <=> Octadecanoyl-[acyl-carrier protein]. (2E)-Octadecenoyl-[acp] + NADH + H+ <=> Octadecanoyl-[acyl-carrier protein] + NAD+ (R07765, EC 1.3.1.9). Catalysed by enoyl-[acyl-carrier protein] reductase II: CLH_1082.
Octanoic acid <=> [Lipoyl-carrier protein E2]-N6-octanoyl-L-lysine. ATP + Octanoic acid + Lipoyl-carrier protein E2 <=> [Lipoyl-carrier protein E2]-N6-octanoyl-L-lysine + AMP + Diphosphate (R12429, EC 6.3.1.20). Catalysed by lipoate---protein ligase: CLH_3137.
CoA <=> Acyl-carrier protein. CoA + Apo-[acyl-carrier protein] <=> Adenosine 3',5'-bisphosphate + Acyl-carrier protein (R01625, EC 2.7.8.7). Catalysed by holo-[acyl-carrier protein] synthase: acpS (CLH_3112).
Butanoyl-CoA <=> Acetoacetyl-CoA. Butanoyl-CoA + Acetoacetate <=> Butanoic acid + Acetoacetyl-CoA (R01365, EC 2.8.3.9). Catalysed by acetate CoA/acetoacetate CoA-transferase alpha subunit: CLH_1917; acetate CoA/acetoacetate CoA-transferase beta subunit: CLH_1916.
Acetoacetyl-CoA <=> Acetoacetate. Acetoacetyl-CoA + Acetate <=> Acetoacetate + Acetyl-CoA (R01359, EC 2.8.3.8). Catalysed by acetate CoA/acetoacetate CoA-transferase alpha subunit: CLH_1917; acetate CoA/acetoacetate CoA-transferase beta subunit: CLH_1916.
Acetoacetyl-CoA <=> (S)-3-Hydroxybutanoyl-CoA. (S)-3-Hydroxybutanoyl-CoA + NADP+ <=> Acetoacetyl-CoA + NADPH + H+ (R01976, EC 1.1.1.157). Catalysed by 3-hydroxybutyryl-CoA dehydrogenase: hbd.
Propanoyl-CoA <=> Propanoyl phosphate. Propanoyl-CoA + Orthophosphate <=> Propanoyl phosphate + CoA (R00921, EC 2.3.1.8). Catalysed by phosphate acetyltransferase: pta; putative phosphotransacetylase: CLH_1389.
L-Glutamate <=> L-Glutamine. L-Glutamine + H2O <=> L-Glutamate + Ammonia (R00256, EC 6.3.5.5). Catalysed by carbamoyl-phosphate synthase large subunit: carB, CLH_0790; carbamoyl-phosphate synthase small subunit: carA.
L-Glutamate <=> D-Glutamate (R00260, EC 5.1.1.3). Catalysed by glutamate racemase: murI (CLH_0058).
2-Oxoglutarate <=> L-Glutamate. 2 L-Glutamate + NADP+ <=> L-Glutamine + 2-Oxoglutarate + NADPH + H+ (R00114, EC 1.4.1.13). Catalysed by glutamate synthase (NADPH) large chain: gltA; glutamate synthase (NADPH) small chain: gltA, gltD.
(4R)-4-Hydroxy-2-oxoglutarate <=> L-erythro-4-Hydroxyglutamate. L-erythro-4-Hydroxyglutamate + 2-Oxoglutarate <=> (4R)-4-Hydroxy-2-oxoglutarate + L-Glutamate (R05052, EC 2.6.1.1). Catalysed by aspartate aminotransferase: aspB; aspartate aminotransferase: CLH_3045.
Pyridoxine <=> Pyridoxine phosphate. ATP + Pyridoxine <=> ADP + Pyridoxine phosphate (R01909, EC 2.7.1.35). Catalysed by pyridoxine kinase: CLH_2950.
Ammonia <=> Hydroxylamine. Ammonia + NAD+ + H2O <=> Hydroxylamine + NADH + H+ (R00143, EC 1.7.99.1). Catalysed by hydroxylamine reductase: hcp (CLH_0704), hcp (CLH_1631).
Ammonia <=> Carbamoyl phosphate. ATP + Ammonia + HCO3- <=> ADP + Carbamoyl phosphate + H2O (R00150, EC 2.7.2.2). Catalysed by carbamate kinase: arcC (CLH_0585).
Acetate <=> Acetyl-CoA. ATP + Acetate + CoA <=> ADP + Acetyl-CoA + Orthophosphate (R00229, EC 6.2.1.13). Catalysed by acetate---CoA ligase (ADP-forming) subunit alpha: CLH_1050.
Acetaldehyde <=> Acetate. Acetaldehyde + NAD+ + H2O <=> Acetate + NADH + H+ (R00710, EC 1.2.1.3). Catalysed by aldehyde dehydrogenase (NAD+): CLH_1516.
(S)-Lactate <=> Lactoyl-CoA. Lactoyl-CoA + Propanoate <=> (S)-Lactate + Propanoyl-CoA (R01449, EC 2.8.3.1). Catalysed by propionate CoA-transferase: CLH_1366, CLH_1815.
Acetyl phosphate <=> Acetate. Acetyl phosphate + H2O <=> Acetate + Orthophosphate (R00317, EC 3.6.1.7). Catalysed by acylphosphatase: CLH_0926.
Pyruvate <=> Acetyl-CoA. Acetyl-CoA + Formate <=> CoA + Pyruvate (R00212, EC 2.3.1.54). Catalysed by formate C-acetyltransferase: pflB (CLH_2339).
Pyruvate <=> (S)-Lactate. (S)-Lactate + NAD+ <=> Pyruvate + NADH + H+ (R00703, EC 1.1.1.27). Catalysed by L-lactate dehydrogenase: ldh (CLH_2335), CLH_3305.
L-Cysteate <=> 3-Sulfopyruvate. L-Cysteate + 2-Oxoglutarate <=> 3-Sulfopyruvate + L-Glutamate (R02433, EC 2.6.1.1). Catalysed by aspartate aminotransferase: aspB; aspartate aminotransferase: CLH_3045.
D-Alanine <=> D-Alanyl-D-alanine. ATP + 2 D-Alanine <=> ADP + Orthophosphate + D-Alanyl-D-alanine (R01150, EC 6.3.2.4). Catalysed by D-alanine-D-alanine ligase: ddlB (CLH_2823).
D-Alanine <=> O-D-Alanyl-poly(ribitol phosphate). ATP + D-Alanine + Poly(ribitol phosphate) <=> AMP + Diphosphate + O-D-Alanyl-poly(ribitol phosphate) (R02718, EC 6.1.1.13). Catalysed by D-alanine--poly(phosphoribitol) ligase subunit 1: CLH_0648; D-alanine--poly(phosphoribitol) ligase subunit 2: dltC (CLH_0650).
3-Sulfinylpyruvate <=> 3-Sulfino-L-alanine. 3-Sulfino-L-alanine + 2-Oxoglutarate <=> 3-Sulfinylpyruvate + L-Glutamate (R02619, EC 2.6.1.1). Catalysed by aspartate aminotransferase: aspB; aspartate aminotransferase: CLH_3045.
L-Cysteine + [Enzyme]-cysteine <=> [Enzyme]-S-sulfanylcysteine. [Enzyme]-cysteine + L-Cysteine <=> [Enzyme]-S-sulfanylcysteine + L-Alanine (R07460, EC 2.8.1.7). Catalysed by cysteine desulfurase: nifS (CLH_1120), CLH_1927, CLH_2635.
Pyruvate <=> (R)-Lactate. (R)-Lactate + 2 NAD+ + 2 Reduced ferredoxin <=> Pyruvate + 2 NADH + 2 Oxidized ferredoxin (R13049, EC 1.1.1.436). Catalysed by lactate dehydrogenase (NAD+,ferredoxin) subunit LctD: CLH_0350, CLH_1310; lactate dehydrogenase (NAD+,ferredoxin) subunit LctC: CLH_0349; lactate dehydrogenase (NAD+,ferredoxin) subunit LctB: CLH_0348.
Pyruvate <=> (S)-Lactate. (S)-Lactate + 2 NAD+ + 2 Reduced ferredoxin <=> Pyruvate + 2 NADH + 2 Oxidized ferredoxin (R13050, EC 1.1.1.436). Catalysed by lactate dehydrogenase (NAD+,ferredoxin) subunit LctD: CLH_0350, CLH_1310; lactate dehydrogenase (NAD+,ferredoxin) subunit LctC: CLH_0349; lactate dehydrogenase (NAD+,ferredoxin) subunit LctB: CLH_0348.
Mercaptopyruvate <=> L-Cysteine. L-Cysteine + 2-Oxoglutarate <=> Mercaptopyruvate + Glutamate (R00896, EC 2.6.1.1). Catalysed by aspartate aminotransferase: aspB; aspartate aminotransferase: CLH_3045.
Phosphoenolpyruvate <=> Pyruvate. Nucleoside triphosphate + Pyruvate <=> NDP + Phosphoenolpyruvate (R02320, EC 2.7.1.40). Catalysed by pyruvate kinase: pyk, CLH_2569.
Oxaloacetate <=> L-Aspartate. L-Aspartate + H2O + Oxygen <=> Oxaloacetate + Ammonia + Hydrogen peroxide (R00357, EC 1.4.3.16). Catalysed by L-aspartate oxidase: CLH_2772.
2-Oxoglutarate <=> Succinyl-CoA. 2-Oxoglutarate + CoA + NAD+ <=> Succinyl-CoA + CO2 + NADH + H+ (R08549, EC 1.2.1.105). Catalysed by dihydrolipoyl dehydrogenase: lpdA.
5'-Methylthioadenosine <=> 5'-S-Methyl-5'-thioinosine. 5'-Methylthioadenosine + H2O <=> 5'-S-Methyl-5'-thioinosine + Ammonia (R09660, EC 3.5.4.31). Catalysed by 5-methylthioadenosine/S-adenosylhomocysteine deaminase: CLH_1896.
2-Methylpropanoyl-CoA <=> 2-Methylprop-2-enoyl-CoA. 2-Methylpropanoyl-CoA + Acceptor <=> 2-Methylprop-2-enoyl-CoA + Reduced acceptor (R02661, EC 1.3.8.1). Catalysed by butyryl-CoA dehydrogenase: bcd, CLH_1311, CLH_1814.
(S)-3-Hydroxyisobutyrate <=> (S)-Methylmalonate semialdehyde. (S)-3-Hydroxyisobutyrate + NAD+ <=> (S)-Methylmalonate semialdehyde + NADH + H+ (R05066, EC 1.1.1.31). Catalysed by 3-hydroxyisobutyrate dehydrogenase: CLH_2441.
(S)-Methylmalonate semialdehyde <=> Methylmalonate. (S)-Methylmalonate semialdehyde + NAD+ + H2O <=> Methylmalonate + NADH + H+ (R03869, EC 1.2.1.3). Catalysed by aldehyde dehydrogenase (NAD+): CLH_1516.
L-Phenylalanine <=> 2-Phenylacetamide. L-Phenylalanine + Oxygen <=> 2-Phenylacetamide + CO2 (R00698, EC 1.11.1.21). Catalysed by catalase-peroxidase: katG (CLH_1313).
4-Coumaryl alcohol <=> p-Hydroxyphenyl lignin (R04007, EC 1.11.1.21). Catalysed by catalase-peroxidase: katG.
Coniferyl alcohol <=> Guaiacyl lignin (R02596, EC 1.11.1.21). Catalysed by catalase-peroxidase: katG.
Sinapyl alcohol <=> Syringyl lignin (R03919, EC 1.11.1.21). Catalysed by catalase-peroxidase: katG.
Glycerone phosphate <=> Methylglyoxal. Glycerone phosphate <=> Methylglyoxal + Orthophosphate (R01016, EC 4.2.3.3). Catalysed by methylglyoxal synthase: mgsA (CLH_0556).
2-Deoxy-5-keto-D-gluconic acid 6-phosphate <=> 2-Deoxy-5-keto-D-gluconic acid. 2-Deoxy-5-keto-D-gluconic acid + ATP <=> 2-Deoxy-5-keto-D-gluconic acid 6-phosphate + ADP (R05661, EC 2.7.1.92). Catalysed by 5-dehydro-2-deoxygluconokinase: CLH_1253.
D-Fructose 6-phosphate <=> D-Fructose 1,6-bisphosphate. Diphosphate + D-Fructose 6-phosphate <=> Orthophosphate + D-Fructose 1,6-bisphosphate (R00764, EC 2.7.1.90). Catalysed by ATP-dependent phosphofructokinase / diphosphate-dependent phosphofructokinase: CLH_0735.
D-Ribulose 5-phosphate <=> D-Ribitol 5-phosphate. D-Ribitol 5-phosphate + NADP+ <=> D-Ribulose 5-phosphate + NADPH + H+ (R01525, EC 1.1.1.405). Catalysed by ribitol-5-phosphate 2-dehydrogenase (NADP+): CLH_2995.
D-Ribulose 5-phosphate <=> D-Ribulose. ATP + D-Ribulose <=> ADP + D-Ribulose 5-phosphate (R01526, EC 2.7.1.16). Catalysed by L-ribulokinase: CLH_2708.
GTP <=> Guanosine 3'-diphosphate 5'-triphosphate. ATP + GTP <=> AMP + Guanosine 3'-diphosphate 5'-triphosphate (R00429, EC 2.7.6.5). Catalysed by GTP diphosphokinase / guanosine-3',5'-bis(diphosphate) 3'-diphosphatase: CLH_0965; GTP pyrophosphokinase: CLH_1890, CLH_2906.
Guanosine 3'-diphosphate 5'-triphosphate <=> Guanosine 3',5'-bis(diphosphate). Guanosine 3'-diphosphate 5'-triphosphate + H2O <=> Guanosine 3',5'-bis(diphosphate) + Orthophosphate (R03409, EC 3.6.1.11, 3.6.1.40). Catalysed by exopolyphosphatase / guanosine-5'-triphosphate,3'-diphosphate pyrophosphatase: CLH_2329.
Guanosine 3',5'-bis(diphosphate) <=> GDP. Guanosine 3',5'-bis(diphosphate) + H2O <=> GDP + Diphosphate (R00336, EC 3.1.7.2). Catalysed by GTP diphosphokinase / guanosine-3',5'-bis(diphosphate) 3'-diphosphatase: CLH_0965.
GDP <=> GTP. GTP + Pyruvate <=> GDP + Phosphoenolpyruvate (R00430, EC 2.7.1.40). Catalysed by pyruvate kinase: pyk, CLH_2569.
GTP <=> 3',5'-Cyclic GMP. GTP <=> 3',5'-Cyclic GMP + Diphosphate (R00434, EC 4.6.1.1). Catalysed by adenylate cyclase, class 2: CLH_2874.
GMP <=> Guanosine. ATP + Guanosine <=> ADP + GMP (R01228, EC 2.7.1.73). Catalysed by nucleoside kinase: CLH_3246.
Guanine <=> GMP. GMP + Diphosphate <=> Guanine + 5-Phospho-alpha-D-ribose 1-diphosphate (R01229, EC 2.4.2.22, 2.4.2.8). Catalysed by hypoxanthine phosphoribosyltransferase: hpt (CLH_0164), hpt (CLH_0938); xanthine phosphoribosyltransferase: xpt (CLH_1899).
Xanthine <=> Xanthosine 5'-phosphate. Xanthosine 5'-phosphate + Diphosphate <=> Xanthine + 5-Phospho-alpha-D-ribose 1-diphosphate (R02142, EC 2.4.2.22, 2.4.2.8). Catalysed by hypoxanthine phosphoribosyltransferase: hpt; xanthine phosphoribosyltransferase: xpt.
Xanthosine 5'-phosphate <=> Xanthosine. Xanthosine 5'-phosphate + H2O <=> Xanthosine + Orthophosphate (R02719, EC 3.1.3.5). Catalysed by 5'-nucleotidase: CLH_1664; 5'/3'-nucleotidase: surE; 5'-nucleotidase / UDP-sugar diphosphatase: CLH_2586.
Xanthosine <=> Xanthine. Xanthosine + Orthophosphate <=> Xanthine + alpha-D-Ribose 1-phosphate (R02297, EC 2.4.2.1). Catalysed by purine-nucleoside phosphorylase: CLH_1894; purine-nucleoside phosphorylase: deoD.
dGTP <=> dGMP. dGTP + H2O <=> dGMP + Diphosphate (R01855, EC 3.6.1.-). Catalysed by XTP/dITP diphosphohydrolase: rdgB (CLH_0404).
dGTP <=> Deoxyguanosine. dGTP + H2O <=> Deoxyguanosine + Triphosphate (R01856, EC 3.1.5.1). Catalysed by dGTPase: CLH_0879.
Deoxyguanosine <=> dGMP. dGMP + H2O <=> Deoxyguanosine + Orthophosphate (R01968, EC 3.1.3.5). Catalysed by 5'-nucleotidase: CLH_1664; 5'/3'-nucleotidase: surE; 5'-nucleotidase / UDP-sugar diphosphatase: CLH_2586.
Deoxyguanosine <=> Guanine. Deoxyguanosine + Orthophosphate <=> Guanine + 2-Deoxy-D-ribose 1-phosphate (R01969, EC 2.4.2.1). Catalysed by purine-nucleoside phosphorylase: CLH_1894; purine-nucleoside phosphorylase: deoD.
GTP <=> dGTP. GTP + Formate <=> dGTP + CO2 + H2O (R11633, EC 1.1.98.6). Catalysed by ribonucleoside-triphosphate reductase (formate): nrdD (CLH_0111).
Dihydrofolate <=> Folate. Dihydrofolate + NAD+ <=> Folate + NADH + H+ (R02235, EC 1.5.1.3). Catalysed by dihydrofolate reductase: folA.
